Inorganic polyphosphates metabolism in an organism or community that the file does not name
Subsystem of SRR9222088.asm1 (Gibbons-Lab/2021_microbiome_course_data), a genome-scale metabolic model of an organism or community that the file does not name. It holds 3 reactions and 2 genes.
The model file names no subsystems; reactions are grouped by the subsystem or pathway that their identifiers have in BiGG, VMH, KEGG or MetaCyc, so a group may be only a fragment of its pathway.

- H2O + Diphosphate → 2 Phosphate + H+ in the cytosol. Inorganic diphosphatase, encoded by k141_27_14.
- 47 GDP + Polyphosphate 50 → 47 GTP + Inorganic triphosphate in the cytosol. Polyphosphate utilization  GDP dependent, encoded by k141_44_15.
- 47 ATP + Inorganic triphosphate ⇌ 47 ADP + Polyphosphate 50 in the cytosol. Polyphosphate kinase  PolyP synthesis, encoded by k141_44_15.

Genes: k141_27_14, k141_44_15